One subsystem of Scybalousia_sp900543675_corn_gapFilled_adapted (ParkinsonLab/Chicken_microbiome), a genome-scale metabolic model of an organism or community that the file does not name: 5 reactions and 2 genes.
The model file names no subsystems; reactions are grouped by the subsystem or pathway that their identifiers have in BiGG, VMH, KEGG or MetaCyc, so a group may be only a fragment of its pathway.

reaction | equation | compartment | EC | gene rule | PMID
D-glucose-6-phosphate aldose-ketose-isomerase | D-glucose-6-phosphate <=> D-fructose-6-phosphate | cytosol | 5.3.1.9 | k141_747_4523_3357 | -
beta-D-Glucose 6-phosphate ketol-isomerase | beta-D-Glucose 6-phosphate <=> D-fructose-6-phosphate | cytosol | 5.3.1.9 | k141_747_4523_3357 | -
D-Glucosamine 1-phosphate 1,6-phosphomutase | D-Glucosamine1-phosphate <=> D-Glucosamine phosphate | cytosol | 5.4.2.10 | k141_424_2119_749 | -
alpha-D-Glucose 6-phosphate ketol-isomerase | D-glucose-6-phosphate <=> beta-D-Glucose 6-phosphate | cytosol | 5.3.1.9 | k141_747_4523_3357 | -
alpha-D-Glucose 6-phosphate ketol-isomerase | 6-O-phosphonato-alpha-D-glucopyranose <=> 6-O-phosphonato-beta-D-fructofuranose | cytosol | 5.3.1.9 | k141_747_4523_3357 | -

Subsystem: UDP-N-acetyl-D-glucosamine biosynthesis I